Pathway: Degradation of flavonoids - Stenotrophomonas maltophilia R551-3
KEGG pathway smt00946
Organism: Stenotrophomonas maltophilia R551-3 (Prokaryotes > Bacteria > other Gammaproteobacteria > Stenotrophomonas)
Genes are placed on KEGG's reference pathway by orthology. The organism may not use every step.
Class: Metabolism > Biosynthesis of other secondary metabolites

[Reactions]
* Daidzin => Daidzein. Daidzin + H2O <=> Daidzein + beta-D-Glucose (R13051, EC 3.2.1.21). Catalysed by beta-glucosidase: Smal_0331, Smal_2371.
* Genistin => Genistein. Genistin + H2O <=> Genistein + beta-D-Glucose (R13052, EC 3.2.1.21). Catalysed by beta-glucosidase: Smal_0331, Smal_2371.
* Isoquercitrin => Quercetin. Isoquercitrin + H2O <=> Quercetin + beta-D-Glucose (R13065, EC 3.2.1.21). Catalysed by beta-glucosidase: Smal_0331, Smal_2371.
* Naringenin 7-O-beta-D-glucoside => Naringenin. Naringenin 7-O-beta-D-glucoside + H2O <=> Naringenin + beta-D-Glucose (R13081, EC 3.2.1.21). Catalysed by beta-glucosidase: Smal_0331, Smal_2371.
